Bradyrhizobium japonicum USDA 110 (ModelSEED/ProjectNotebooks): One carbon pool by folate
Organism: Bradyrhizobium diazoefficiens USDA 110
7 reactions and 4 genes.
The model file names no subsystems; reactions are grouped by the subsystem or pathway that their identifiers have in BiGG, VMH, KEGG or MetaCyc, so a group may be only a fragment of its pathway.

reaction | equation | compartment | EC | gene rule | PMID
5-methyltetrahydrofolate:NADP+ oxidoreductase | 5-Methyltetrahydrofolate + NADP <-> H+ + NADPH + 5-10-Methylenetetrahydrofolate | cytosol | 1.5.1.20 | peg_1419 | -
5,10-methylenetetrahydrofolate:NADP+ oxidoreductase | NADP + 5-10-Methylenetetrahydrofolate <-> NADPH + 5-10-Methenyltetrahydrofolate | cytosol | 1.5.1.5 | peg_549 | -
5,10-Methenyltetrahydrofolate 5-hydrolase(decyclizing) | 5-10-Methenyltetrahydrofolate + H2O <-> H+ + 10-Formyltetrahydrofolate | cytosol | 3.5.4.9 | peg_549 | -
5-methyltetrahydrofolate:NAD+ oxidoreductase | NAD + 5-Methyltetrahydrofolate <-> H+ + NADH + 5-10-Methylenetetrahydrofolate | cytosol | 1.5.1.20 | peg_1419 | -
5-Formyltetrahydrofolate cyclo-ligase (ADP-forming) | 5-Formyltetrahydrofolate + ATP -> 5-10-Methenyltetrahydrofolate + ADP + Phosphate | cytosol | 6.3.3.2 | peg_1527 | -
5,6,7,8-Tetrahydrofolate:NADP+ oxidoreductase | NADP + Tetrahydrofolate <-> H+ + NADPH + Dihydrofolate | cytosol | 1.5.1.3 | peg_6510 | -
Dihydrofolate:NADP+ oxidoreductase | Dihydrofolate + NADP <-> H+ + NADPH + Folate | cytosol | 1.5.1.3 | peg_6510 | -